. (ModelSEED/MicrobiomeNotebooks): Exchange and demand reactions
Organism: Clostridium sporogenes ATCC 15579
124 reactions.

Boundary reactions, extracellular, both ways: D-Mannose; Phosphate; Formate; Gly-Cys; H2; Riboflavin; Fe-enterochlin; Mg; D-Lactate; Calomide; XAN; Cu2+; Taurine; CELB; MTTL; L-Methionine S-oxide; Sulfate; Ethanol; L-Leucine; BIOT; tungstate; O2; Ala-Ala; L-Lysine; Nitrous oxide; Sorbitol; Glycerol; Thyminose; Uracil; K+; D-Glucose; Melibiose; Spermidine; Adenosine; GLUM; L-Alanine; Deoxyinosine; BET; Sulfoacetate; L-Arginine; Fe2+; Fe(III)dicitrate; fe3; L-Tryptophan; Maltose; Pyruvate; D-Alanine; Cytidine; (R)-1,2-Propanediol; Pb; L-Glutamine; Glycine; Inosine; Cd2+; butanesulfonate; GLCN; L-Isoleucine; Glycerol-3-phosphate; Sucrose; Enterobactin; Thymidine; Zn2+; Salicin; L-Cysteine; n-Butanol; N-Acetyl-D-glucosamine; hexanesulfonate; Hg2+; L-Valine; methanesulfonate; Cadaverine; Acetate; CO2; H2S; BDOH; Citrate; Ornithine; Deoxyuridine; L-Glutamate; L-Cysteate; NO; Ca2+; Oxalate; Deoxycytidine; Thiamin; Putrescine; Isethionate; Dulcose; H+; Cys-Gly; L-Aspartate; Deoxyadenosine; Ursin; D-Methionine; Deoxyguanosine; H2S2O3; D-Fructose; Ferrichrome; HYXN; Na+; Acetaldehyde; MOPS; TRHL; D-Ribose; H2O; Sulfite; Nitrite; Molybdate; ethanesulfonate; Cbl; Uridine; Vitamin B12; NH3; D-Mannitol; chromate; L-Methionine; N-Acetylmuramate; ARSENOBETAINE; Tetrathionate; L-methionine R-oxide; Co2+.
Boundary reactions, cytosol, leaves the system: p-Cresol; 5'-Deoxyadenosine; Biomass.